One subsystem of Shigella flexneri 2a str. 2457T SEED model (ModelSEED/ProjectNotebooks), a genome-scale metabolic model of Shigella flexneri 2a str. 2457T: 3 reactions and 3 genes.

reaction | equation | compartment | EC | gene rule | PMID
L-Threonine acetaldehyde-lyase | L-Threonine <=> Glycine + Acetaldehyde | cytosol | 4.1.2.5 | peg.783 | -
Succinyl-CoA:glycine C-succinyl-transferase(decarboxylating) | Acetyl-CoA + Glycine <=> CoA + L-2-Amino-acetoacetate | cytosol | 2.3.1.29 | peg.3534 | -
L-Threonine:NAD+ oxidoreductase | NAD + L-Threonine <=> NADH + H+ + L-2-Amino-acetoacetate | cytosol | 1.1.1.103 | peg.3535 | -

Subsystem: Threonine degradation